KBase model GCF_000007905.1: D-Glutamine and D-glutamate metabolism
Organism: Helicobacter hepaticus ATCC 51449
3 reactions and 3 genes.
The model file names no subsystems; reactions are grouped by the subsystem or pathway that their identifiers have in BiGG, VMH, KEGG or MetaCyc, so a group may be only a fragment of its pathway.

1. UDP-N-acetylmuramate:L-alanine ligase (ADP-forming), EC 6.3.2.8
   ATP + L-Alanine + UDP-MurNAc => ADP + Phosphate + H+ + UDP-N-acetylmuramoyl-L-alanine  (cytosol)
   Genes: HH_RS01885

2. UDP-N-acetylmuramoyl-L-alanine:D-glutamate ligase(ADP-forming), EC 6.3.2.9
   ATP + D-Glutamate + UDP-N-acetylmuramoyl-L-alanine => ADP + Phosphate + H+ + UDP-N-acetylmuramoyl-L-alanyl-D-glutamate  (cytosol)
   Genes: HH_RS05660

3. glutamate racemase, EC 5.1.1.3
   L-Glutamate <=> D-Glutamate  (cytosol)
   Genes: HH_RS00125

Genes: HH_RS01885, HH_RS05660, HH_RS00125